Generic genome-scale metabolic model of Homo sapiens (jyryu3161/troppo): Fatty acid biosynthesis (even-chain)
Organism: Homo sapiens
30 reactions and 6 genes.

1. HMR_2152, EC 2.3.1.85, 2.3.1.179
   acetyl-[ACP] + H+ + malonyl-[ACP] => [ACP] + acetoacetyl-[ACP] + CO2  (cytosol)
   Genes: OXSM or FASN
   Evidence: PMID 11750882, 4452359, 6137188, 7567999, 7834997, 8962082

2. HMR_2153, EC 2.3.1.85, 2.3.1.86, 1.1.1.100
   acetoacetyl-[ACP] + H+ + NADPH => (R)-3-hydroxybutanoyl-[ACP] + NADP+  (cytosol)
   Genes: FASN
   Evidence: PMID 11750882, 4452359, 6137188, 7567999, 7834997, 8962082

3. HMR_2154, EC 2.3.1.85, 4.2.1.59
   (R)-3-hydroxybutanoyl-[ACP] => but-2-enoyl-[ACP] + H2O  (cytosol)
   Genes: FASN
   Evidence: PMID 6137188, 8962082

4. HMR_2155, EC 2.1.3.85, 1.3.1.39
   but-2-enoyl-[ACP] + H+ + NADPH => butyryl-[ACP] + NADP+  (cytosol)
   Genes: PECR or MECR or FASN

5. HMR_2156, EC 2.3.1.85, 2.3.1.41, 2.3.1.179
   butyryl-[ACP] + H+ + malonyl-[ACP] => [ACP] + 3-oxohexanoyl-[ACP] + CO2  (cytosol)
   Genes: OXSM or FASN
   Evidence: PMID 11750882, 4452359, 6137188, 7567999, 7834997, 8962082

6. HMR_2157, EC 2.3.1.85, 2.3.1.86, 1.1.1.100
   3-oxohexanoyl-[ACP] + H+ + NADPH => D-3-hydroxyhexanoyl-[ACP] + NADP+  (cytosol)
   Genes: FASN
   Evidence: PMID 11750882, 4452359, 6137188, 7567999, 7834997, 8962082

7. HMR_2158, EC 2.3.1.85, 4.2.1.59
   D-3-hydroxyhexanoyl-[ACP] => (2E)-hexenoyl-[ACP] + H2O  (cytosol)
   Genes: FASN
   Evidence: PMID 7567999

8. HMR_2159, EC 2.3.1.85, 1.3.1.39
   (2E)-hexenoyl-[ACP] + H+ + NADPH => hexanoyl-[ACP] + NADP+  (cytosol)
   Genes: FASN
   Evidence: PMID 7567999

9. HMR_2160, EC 2.3.1.85, 2.3.1.41, 2.3.1.179
   H+ + hexanoyl-[ACP] + malonyl-[ACP] => [ACP] + 3-oxooctanoyl-[ACP] + CO2  (cytosol)
   Genes: OXSM or FASN
   Evidence: PMID 11750882, 4452359, 6137188, 7567999, 7834997, 8962082

10. HMR_2161, EC 2.3.1.85, 2.3.1.86, 1.1.1.100
   3-oxooctanoyl-[ACP] + H+ + NADPH => (R)-3-hydroxyoctanoyl-[ACP] + NADP+  (cytosol)
   Genes: FASN
   Evidence: PMID 11750882, 4452359, 6137188, 7567999, 7834997, 8962082

11. HMR_2162, EC 2.3.1.85, 4.2.1.59
   (R)-3-hydroxyoctanoyl-[ACP] => (2E)-octenoyl-[ACP] + H2O  (cytosol)
   Genes: FASN
   Evidence: PMID 7567999

12. HMR_2163, EC 2.3.1.85, 1.3.1.39
   (2E)-octenoyl-[ACP] + H+ + NADPH => NADP+ + octanoyl-[ACP]  (cytosol)
   Genes: FASN
   Evidence: PMID 7567999

13. HMR_2164, EC 2.3.1.85, 2.3.1.41, 2.3.1.179
   H+ + malonyl-[ACP] + octanoyl-[ACP] => [ACP] + 3-oxodecanoyl-[ACP] + CO2  (cytosol)
   Genes: OXSM or FASN
   Evidence: PMID 11750882, 4452359, 6137188, 7567999, 7834997, 8962082

14. HMR_2165, EC 2.3.1.85, 2.3.1.86, 1.1.1.100
   3-oxodecanoyl-[ACP] + H+ + NADPH => (R)-3-hydroxydecanoyl-[ACP] + NADP+  (cytosol)
   Genes: FASN
   Evidence: PMID 11750882, 4452359, 6137188, 7567999, 7834997, 8962082

15. HMR_2166, EC 2.3.1.85, 4.2.1.59
   (R)-3-hydroxydecanoyl-[ACP] => (2E)-decenoyl-[ACP] + H2O  (cytosol)
   Genes: FASN
   Evidence: PMID 7567999

16. HMR_2167, EC 2.3.1.85, 1.3.1.39
   (2E)-decenoyl-[ACP] + H+ + NADPH => decanoyl-[ACP] + NADP+  (cytosol)
   Genes: FASN
   Evidence: PMID 7567999

17. HMR_2168, EC 2.3.1.85, 2.3.1.41, 2.3.1.179
   decanoyl-[ACP] + H+ + malonyl-[ACP] => [ACP] + 3-oxododecanoyl-[ACP] + CO2  (cytosol)
   Genes: OXSM or FASN
   Evidence: PMID 11750882, 4452359, 6137188, 7567999, 7834997, 8962082

18. HMR_2169, EC 2.3.1.85, 2.3.1.86, 1.1.1.100
   3-oxododecanoyl-[ACP] + H+ + NADPH => D-3-hydroxydodecanoyl-[ACP] + NADP+  (cytosol)
   Genes: FASN
   Evidence: PMID 11750882, 4452359, 6137188, 7567999, 7834997, 8962082

19. HMR_2170, EC 2.3.1.85, 4.2.1.59
   D-3-hydroxydodecanoyl-[ACP] => (2E)-dodecenoyl-[ACP] + H2O  (cytosol)
   Genes: FASN
   Evidence: PMID 7567999

20. HMR_2171, EC 2.3.1.85, 1.3.1.39
   (2E)-dodecenoyl-[ACP] + H+ + NADPH => dodecanoyl-[ACP] + NADP+  (cytosol)
   Genes: FASN
   Evidence: PMID 7567999

21. HMR_2173, EC 2.3.1.85, 2.3.1.41, 2.3.1.179
   dodecanoyl-[ACP] + H+ + malonyl-[ACP] => [ACP] + 3-oxotetradecanoyl-[ACP] + CO2  (cytosol)
   Genes: OXSM or FASN
   Evidence: PMID 11750882, 4452359, 6137188, 7567999, 7834997, 8962082

22. HMR_2174, EC 2.3.1.85, 2.3.1.86, 1.1.1.100
   3-oxotetradecanoyl-[ACP] + H+ + NADPH => HMA + NADP+  (cytosol)
   Genes: FASN
   Evidence: PMID 11750882, 4452359, 6137188, 7567999, 7834997, 8962082

23. HMR_2175, EC 2.3.1.85, 4.2.1.59
   HMA => (2E)-tetradecenoyl-[ACP] + H2O  (cytosol)
   Genes: FASN
   Evidence: PMID 7567999

24. HMR_2176, EC 2.3.1.85, 1.3.1.39
   (2E)-tetradecenoyl-[ACP] + H+ + NADPH => NADP+ + tetradecanoyl-[ACP]  (cytosol)
   Genes: FASN
   Evidence: PMID 7567999

25. HMR_2178, EC 2.3.1.85, 2.3.1.41, 2.3.1.179
   H+ + malonyl-[ACP] + tetradecanoyl-[ACP] => [ACP] + 3-oxohexadecanoyl-[ACP] + CO2  (cytosol)
   Genes: OXSM or FASN
   Evidence: PMID 11750882, 4452359, 6137188, 7567999, 7834997, 8962082

26. HMR_2179, EC 2.3.1.85, 2.3.1.86, 1.1.1.100
   3-oxohexadecanoyl-[ACP] + H+ + NADPH => (R)-3-hydroxypalmitoyl-[ACP] + NADP+  (cytosol)
   Genes: FASN
   Evidence: PMID 11750882, 4452359, 6137188, 7567999, 7834997, 8962082

27. HMR_2180, EC 2.3.1.85, 4.2.1.59
   (R)-3-hydroxypalmitoyl-[ACP] => (2E)-hexadecenoyl-[ACP] + H2O  (cytosol)
   Genes: FASN
   Evidence: PMID 7567999

28. HMR_2181, EC 2.3.1.85, 1.3.1.39
   (2E)-hexadecenoyl-[ACP] + H+ + NADPH => hexadecanoyl-[ACP] + NADP+  (cytosol)
   Genes: FASN
   Evidence: PMID 7567999

29. HMR_4156, EC 6.4.1.2
   acetyl-CoA + ATP + HCO3- => ADP + H+ + malonyl-CoA + Pi  (cytosol)
   Genes: ACACB or ACACA
   Evidence: PMID 7732023, 16854592, 18455495, 10677481, 16721829, 17126822, 235695, 24055, 6116153, 6116159, 6116163, 6138355, 7732023, 9099716

30. HMR_4295, EC 6.4.1.2
   acetyl-CoA + ATP + HCO3- => ADP + H+ + malonyl-CoA + Pi  (mitochondria)
   Genes: ACACB
   Evidence: PMID 10677481, 16721829, 17126822, 235695, 24055, 6116153, 6116159, 6116163, 6138355, 7732023, 9099716